One subsystem of AGORA2 Streptococcus sp BS35b, a genome-scale metabolic model of Streptococcus sp BS35b, version 2.01: 8 reactions and 7 genes.

reaction | equation | compartment | EC | gene rule | PMID
5aizc decarboxylase | 5-amino-1-(5-phospho-D-ribosyl)imidazole-4-carboxylate + H+ → 5-amino-1-(5-phospho-D-ribosyl)imidazole + CO2 | cytosol | 4.1.1.21 | (HMPREF1149_RS10680 and HMPREF1149_RS10685) or HMPREF1149_RS10685 or HMPREF1149_RS10680 | -
5-Nucleotidase (IMP) | H2O + IMP → Inosine + phosphate | cytosol | 3.1.3.5, 3.1.3.99 | HMPREF1149_RS04665 | -
Purine-Nucleoside Phosphorylase (Inosine) | Inosine + phosphate ⇌ Hypoxanthine + alpha-D-Ribose 1-phosphate | cytosol | 2.4.2.1, 2.4.2.15 | HMPREF1149_RS03915 or HMPREF1149_RS03930 | -
Purine-Nucleoside Phosphorylase (Deoxyinosine) | Deoxyinosine + phosphate ⇌ 2-Deoxy-D-ribose 1-phosphate + Hypoxanthine | cytosol | 2.4.2.1, 2.4.2.4 | HMPREF1149_RS03930 or HMPREF1149_RS03915 | -
Purine-Nucleoside Phosphorylase (Deoxyadenosine) | 2-deoxyadenosine + phosphate ⇌ 2-Deoxy-D-ribose 1-phosphate + Adenine | cytosol | 2.4.2.1 | HMPREF1149_RS03930 or HMPREF1149_RS03915 | -
Purine-Nucleoside Phosphorylase (Deoxyguanosine) | Deoxyguanosine + phosphate ⇌ 2-Deoxy-D-ribose 1-phosphate + Guanine | cytosol | 2.4.2.1, 2.4.2.4 | HMPREF1149_RS03930 or HMPREF1149_RS03915 | -
Purine-Nucleoside Phosphorylase (Guanosine) | Guanosine + phosphate ⇌ Guanine + alpha-D-Ribose 1-phosphate | cytosol | 2.4.2.1, 2.4.2.15 | HMPREF1149_RS03915 or HMPREF1149_RS03930 | -
xanthine phosphoribosyltransferase | 5-Phospho-alpha-D-ribose 1-diphosphate + Xanthine → Diphosphate + Xanthosine 5-phosphate | cytosol | 2.4.2.22, 2.4.2.8 | HMPREF1149_RS04240 or HMPREF1149_RS07640 | -

Genes: HMPREF1149_RS10680, HMPREF1149_RS10685, HMPREF1149_RS04665, HMPREF1149_RS03930, HMPREF1149_RS03915, HMPREF1149_RS04240, HMPREF1149_RS07640

Subsystem: Purine catabolism